One subsystem of KBase model GCF_000147695.2, a genome-scale metabolic model of Thermoanaerobacter wiegelii Rt8.B1: 3 reactions and 4 genes.
The model file names no subsystems; reactions are grouped by the subsystem or pathway that their identifiers have in BiGG, VMH, KEGG or MetaCyc, so a group may be only a fragment of its pathway.

1. D-erythrose 4-phosphate:NAD+ oxidoreductase, EC 1.2.1.72
   H2O + NAD + D-Erythrose4-phosphate => NADH + 2 H+ + 4-Phosphoerythronate  (cytosol)
   Genes: THEWI_RS08450

2. O-Phospho-4-hydroxy-L-threonine phospho-lyase (adding water), EC 4.2.3.1
   H2O + 4-(Phosphonooxy)-threonine => Phosphate + 4-Hydroxy-L-threonine  (cytosol)
   Genes: THEWI_RS12985

3. Pyridoxal 5-phosphate synthase
   L-Glutamine + Glyceraldehyde3-phosphate + D-Ribulose5-phosphate => 3 H2O + Phosphate + Pyridoxal phosphate + L-Glutamate + H+  (cytosol)
   Genes: THEWI_RS04170 or THEWI_RS04165

Genes: THEWI_RS08450, THEWI_RS12985, THEWI_RS04170, THEWI_RS04165

Subsystem: Vitamin B6 metabolism